Model Exported from COBRA Toolbox (emilpaulitz/PCM): MetaCyc:TCA cycle II (plants and fungi)
Organism: an organism or community that the file does not name
5 reactions and 2 genes.

1. (S)-malate:NAD+ oxidoreductase (R00342), EC 1.1.1.37
   Nicotinamide adenine dinucleotide + Malate ⇌ Nicotinamide adenine dinucleotide - reduced + Oxaloacetate + H+, proton  (chloroplast)
   Genes: ATTaz_0_3G43220

2. acetyl-CoA:oxaloacetate C-acetyltransferase (thioester-hydrolysing) (R00351), EC 2.3.3.1, 2.3.3.3, 2.3.3.5, 2.3.3.16
   H2O, water + [FA0705] CoA 2:0 [Acetyl coenzyme A] + Oxaloacetate → Coenzyme A + H+, proton + Citrate  (chloroplast)

3. citrate hydro-lyase (cis-aconitate-forming) (R01325), EC 4.2.1.3
   Citrate ⇌ H2O, water + cis-Aconitate  (chloroplast)
   Genes: ATTaz_0_2G13570

4. (S)-malate hydro-lyase (fumarate-forming) (R01082), EC 4.2.1.2
   Malate ⇌ H2O, water + Fumarate  (chloroplast)
   Note: Imported from aragem model, gpr from Uniprot

5. 2-oxoglutarate:NAD+ 2-oxidoreductase (CoA-succinylating); (R08549), EC 1.2.1.105
   Nicotinamide adenine dinucleotide + Coenzyme A + alpha-Ketoglutarate, 2-Oxoglutarate → Nicotinamide adenine dinucleotide - reduced + CO2, carbon dioxide + Succinyl-CoA  (chloroplast)
   Note: Evidence and GPR from Uniprot or BRENDA